Klebsiella pneumoniae MGH 78578 SEED model (ModelSEED/ProjectNotebooks): Isoprenoid Biosynthesis
Organism: Klebsiella pneumoniae subsp. pneumoniae MGH 78578
3 reactions and 2 genes.

1. MECDPDH (rxn05293)
   NADH + H+ + 2-C-methyl-D-erythritol2-4-cyclodiphosphate → H2O + NAD + 1-Hydroxy-2-methyl-2-butenyl 4-diphosphate  (cytosol)
   Genes: peg.2852

2. 1-hydroxy-2-methyl-2-(E)-butenyl 4-diphosphate reductase (ipdp) (rxn08756), EC 1.17.1.2
   NADH + H+ + 1-Hydroxy-2-methyl-2-butenyl 4-diphosphate → H2O + NAD + Isopentenyldiphosphate  (cytosol)
   Genes: peg.23

3. 1-hydroxy-2-methyl-2-(E)-butenyl 4-diphosphate reductase (dmpp) (rxn08352), EC 1.17.1.2
   NADH + H+ + 1-Hydroxy-2-methyl-2-butenyl 4-diphosphate → H2O + NAD + DMAPP  (cytosol)
   Genes: peg.23

Genes: peg.23, peg.2852